Anaplerotic Reactions in an organism or community that the file does not name
Subsystem of SRR9221952.asm1 (Gibbons-Lab/2021_microbiome_course_data), a genome-scale metabolic model of an organism or community that the file does not name. It holds 4 reactions and 4 genes.
The model file names no subsystems; reactions are grouped by the subsystem or pathway that their identifiers have in BiGG, VMH, KEGG or MetaCyc, so a group may be only a fragment of its pathway.

1. Malic enzyme (NAD) (ME1), EC 1.1.1.38, 1.1.1.39
   L-Malate + NAD+ => CO2 + NADH + Pyruvate  (cytosol)
   Genes: k141_1316_76
   Rhea 12653, 12654; KEGG R00214; MetaNetX MNXR101446

2. Malic enzyme (NADP) (ME2), EC 1.1.1.40
   L-Malate + NADP+ => CO2 + NADPH + Pyruvate  (cytosol)
   Genes: k141_1316_76
   Rhea 18253, 18254; KEGG R00216; MetaNetX MNXR101443

3. Inorganic diphosphatase (PPA), EC 3.6.1.1
   H2O + Diphosphate => H+ + 2 Phosphate  (cytosol)
   Genes: k141_1098_41 or k141_712_32 or k141_90_10
   Rhea 24576, 24577; KEGG R00004; MetaNetX MNXR100808

4. Inorganic triphosphatase (PPA2), EC 3.6.1.25
   H2O + Inorganic triphosphate => H+ + Phosphate + Diphosphate  (cytosol)
   Genes: k141_1098_41 or k141_90_10
   Rhea 14157, 14158; KEGG R00138; MetaNetX MNXR103069

Genes: k141_1316_76, k141_1098_41, k141_712_32, k141_90_10